Naphthalene degradation in Staphylococcus aureus M1544
Subsystem of AGORA2 Staphylococcus aureus M1544, a genome-scale metabolic model of Staphylococcus aureus M1544, version 2.01. It holds 3 reactions and 1 gene.

- 4-Hydroxymethylsalicylate + 2 H+ + NADH + O2 → 4-Hydroxymethylcatechol + CO2 + H2O + NAD+ in the cytosol. salicylate,NADH:oxygen oxidoreductase (EC 1.14.13.1), encoded by UEK_RS03945. MetaNetX MNXR74932.
- 2 H+ + m-Cresotic acid + NADH + O2 → 4-Methylcatechol + CO2 + H2O + NAD+ in the cytosol. salicylate,NADH:oxygen oxidoreductase (EC 1.14.13.1), encoded by UEK_RS03945. MetaNetX MNXR60327.
- 3-Methylsalicylate + 2 H+ + NADH + O2 → 3-Methylcatechol + CO2 + H2O + NAD+ in the cytosol. salicylate,NADH:oxygen oxidoreductase (EC 1.14.13.1), encoded by UEK_RS03945. MetaNetX MNXR60320.